Streptomycin biosynthesis in an organism or community that the file does not name
Subsystem of TBepi4208 (joshamilton/Hamilton_acI_2017), a genome-scale metabolic model of an organism or community that the file does not name. It holds 3 reactions and 4 genes.
The model file names no subsystems; reactions are grouped by the subsystem or pathway that their identifiers have in BiGG, VMH, KEGG or MetaCyc, so a group may be only a fragment of its pathway.

reaction | equation | compartment | EC | gene rule | PMID
1D-myo-Inositol 3-phosphate phosphahydrolase | Inositol 3-phosphate → L-Inositol | cytosol | 3.1.3.25 | TBepi4208_CDS_1108 | -
myo-Inositol:NAD+ 2-oxidoreductase | L-Inositol ⇌ 2-Inosose | cytosol | 1.1.1.18 | TBepi4208_CDS_1341 or TBepi4208_CDS_1079 | -
dTDP-6-deoxy-L-mannose:NADP+ 4-oxidoreductase | dTDP-rhamnose ⇌ dTDP-4-oxo-L-rhamnose | cytosol | 1.1.1.133 | TBepi4208_CDS_1036 | -

Genes: TBepi4208_CDS_1108, TBepi4208_CDS_1341, TBepi4208_CDS_1079, TBepi4208_CDS_1036